One subsystem of 761 (emmaatlls/git_repository_emma), a genome-scale metabolic model of an organism or community that the file does not name: 3 reactions and 6 genes.
The model file names no subsystems; reactions are grouped by the subsystem or pathway that their identifiers have in BiGG, VMH, KEGG or MetaCyc, so a group may be only a fragment of its pathway.

1. Phenylacetyl-CoA oxygenase/reductase
   Hydrogen + O2 + Phenylacetyl-CoA -> 1,2-Dihydroxy-1,2-dihydrophenylacetyl-CoA  (cytosol)
   Genes: CMKDEE_02570 and CMKDEE_02571 and CMKDEE_02572
   MetaNetX MNXR102613

2. D Amino acid dehydrogenase  phe D
   FAD + H2O + D-phenylalanine + 2 H+ -> FADH2 + Ammonium + Phenylpyruvate  (cytosol)
   Genes: CMKDEE_01353 or CMKDEE_03863

3. Phenylpyruvate:oxygen oxidoreductase (hydroxylating,decarboxylating), EC 1.13.11.27
   O2 + Phenylpyruvate -> 2-Hydroxyphenylacetate + CO2  (cytosol)
   Genes: CMKDEE_04796
   Rhea 31107, 31108; KEGG R01372; MetaNetX MNXR126511

Subsystem: Phenylalanine metabolism